SRR9219842.asm1 (Gibbons-Lab/2021_microbiome_course_data): Alternate Carbon Metabolism (part 1 of 2)
Organism: an organism or community that the file does not name
212 reactions and 297 genes.
The model file names no subsystems; reactions are grouped by the subsystem or pathway that their identifiers have in BiGG, VMH, KEGG or MetaCyc, so a group may be only a fragment of its pathway.

1. S-Propane-1,2-diol facilitated transport (12PPDt)
   (S)-Propane-1,2-diol [extracellular space] <-> (S)-Propane-1,2-diol [cytosol]
   Genes: k141_206_87
   MetaNetX MNXR94684

2. Lacaldehyde reductase (S-propane-1,2-diol forming) (LCARS), EC 1.1.1.77
   H+ + L-Lactaldehyde + NADH <-> (S)-Propane-1,2-diol + NAD+  (cytosol)
   Genes: k141_1201_141 or k141_363_109 or k141_771_3 or k141_798_1
   Rhea 15933, 15934; KEGG R02258; MetaNetX MNXR95714

3. Propanediol dehydratase (PPDD), EC 4.2.1.28
   (S)-Propane-1,2-diol -> H2O + Propanal  (cytosol)
   Genes: (k141_206_90 and k141_206_91 and k141_206_92) or (k141_206_90 and k141_206_91 and k141_206_92 and k141_206_93 and k141_206_94)
   MetaNetX MNXR103104

4. Aldehyde dehydrogenase (propanal, NADP) (ALDD3y)
   H2O + NADP+ + Propanal -> 2 H+ + NADPH + Propionate (n-C3:0)  (cytosol)
   Genes: k141_1074_124 or k141_402_43 or k141_435_54
   MetaNetX MNXR95754

5. Acetate-CoA ligase (ADP-forming) (ACCOAL), EC 6.2.1.13
   ATP + CoA + Propionate (n-C3:0) -> ADP + Phosphate + Propanoyl-CoA  (cytosol)
   Genes: k141_363_88 or k141_819_69
   MetaNetX MNXR95221

6. 2-methylcitrate synthase (MCITS), EC 2.3.3.5
   H2O + Oxaloacetate + Propanoyl-CoA -> 2-Methylcitrate + CoA + H+  (cytosol)
   Genes: k141_363_86
   Rhea 23780, 23781; KEGG R00931; MetaNetX MNXR101417

7. 2-methylcitrate dehydratase (MCITD), EC 4.2.1.79
   2-Methylcitrate -> Cis-2-Methylaconitate + H2O  (cytosol)
   Genes: k141_363_87
   Rhea 17725, 17726; KEGG R04424; MetaNetX MNXR101413

8. 2-methylisocitrate dehydratase (MICITDr), EC 4.2.1.99
   Cis-2-Methylaconitate + H2O <-> Methylisocitrate  (cytosol)
   Genes: k141_238_23 or k141_729_66 or k141_746_8
   Rhea 17941, 17942; KEGG R04425; MetaNetX MNXR101580

9. Methylisocitrate lyase (MCITL2), EC 4.1.3.30
   Methylisocitrate <-> Pyruvate + Succinate  (cytosol)
   Genes: k141_363_85 or k141_819_130
   Rhea 16809, 16810; KEGG R00409; MetaNetX MNXR101415

10. 2-dehydro-3-deoxy-6-phosphogalactonate aldolase (DDPGALA), EC 4.1.2.21, 4.1.2.55
   2-Dehydro-3-deoxy-D-galactonate 6-phosphate <-> Glyceraldehyde 3-phosphate + Pyruvate  (cytosol)
   Genes: k141_605_36
   Rhea 24464, 24465; KEGG R01064; MetaNetX MNXR97220

11. Glyceraldehyde-3-phosphate phosphatase (GAPP)
   Glyceraldehyde 3-phosphate + H2O -> D-Glyceraldehyde + Phosphate  (cytosol)
   Genes: k141_1136_171

12. Alcohol dehydrogenase (glycerol) (ALCD19), EC 1.1.1.21, 1.1.1.72
   D-Glyceraldehyde + H+ + NADH <-> Glycerol + NAD+  (cytosol)
   Genes: k141_155_36 or k141_220_3 or k141_363_109 or k141_402_274 or k141_435_54 or k141_435_55 or k141_798_1 or k141_843_4
   Rhea 30027, 30028; KEGG R01036; MetaNetX MNXR95709

13. Glycerol dehydrogenase (GLYCDx), EC 1.1.1.6
   Glycerol + NAD+ -> Dihydroxyacetone + H+ + NADH  (cytosol)
   Genes: k141_1085_44 or k141_69_15
   Rhea 13769, 13770; KEGG R01034; MetaNetX MNXR100326

14. Dihydroxyacetone phosphotransferase (DHAPT), EC 2.7.1.121
   Dihydroxyacetone + Phosphoenolpyruvate -> Dihydroxyacetone phosphate + Pyruvate  (cytosol)
   Genes: (k141_155_73 and k141_155_74) or (k141_155_73 and k141_155_74 and k141_720_14) or (k141_155_73 and k141_155_74 and k141_155_75 and k141_720_13 and k141_720_14)
   Rhea 18381, 18382; KEGG R01012; MetaNetX MNXR97364

15. Alkaline phosphatase (ALKP), EC 3.1.3.1, 3.1.3.2
   Dihydroxyacetone phosphate + H2O -> Dihydroxyacetone + Phosphate  (cytosol)
   Genes: k141_1201_36 or k141_874_10
   Rhea 51728, 51729; KEGG R01010; MetaNetX MNXR95764

16. L-fuculose 1-phosphate aldolase (FCLPA), EC 4.1.2.17
   L-Fuculose 1-phosphate <-> Dihydroxyacetone phosphate + L-Lactaldehyde  (cytosol)
   Genes: k141_1044_3 or k141_1074_187 or k141_1201_142
   Rhea 12933, 12934; KEGG R02262; MetaNetX MNXR99470

17. Glycerol-3-phosphate dehydrogenase (NADP) (G3PD2), EC 1.1.1.94
   Glycerol 3-phosphate + NADP+ <-> Dihydroxyacetone phosphate + H+ + NADPH  (cytosol)
   Genes: k141_951_62
   Rhea 11096, 11097; KEGG R00844; MetaNetX MNXR99877

18. Rhamnulose-1-phosphate aldolase (RMPA), EC 4.1.2.19
   L-Rhamnulose 1-phosphate <-> Dihydroxyacetone phosphate + L-Lactaldehyde  (cytosol)
   Genes: k141_876_54 or k141_876_56
   Rhea 19689, 19690; KEGG R02263; MetaNetX MNXR104043

19. Tagatose-bisphosphate aldolase (TGBPA), EC 4.1.2.40
   D-Tagatose 1,6-biphosphate <-> Dihydroxyacetone phosphate + Glyceraldehyde 3-phosphate  (cytosol)
   Genes: k141_402_171 or (k141_402_164 and k141_402_171) or (k141_778_30 and k141_778_31)
   Rhea 22948, 22949; KEGG R01069; MetaNetX MNXR104798

20. Lactaldehyde dehydrogenase (LCADi), EC 1.2.1.22
   H2O + L-Lactaldehyde + NAD+ -> 2 H+ + L-Lactate + NADH  (cytosol)
   Genes: k141_1064_10 or k141_363_63 or k141_435_54 or k141_720_43 or k141_729_37 or k141_920_6 or k141_999_18
   Rhea 14277, 14278; KEGG R01446; MetaNetX MNXR101018

21. Lacaldehyde reductase (S-propane-1,2-diol forming) (LCARSyi)
   H+ + L-Lactaldehyde + NADPH -> (S)-Propane-1,2-diol + NADP+  (cytosol)
   Genes: k141_363_80

22. Glycerol kinase (GLYK), EC 2.7.1.30
   ATP + Glycerol -> ADP + Glycerol 3-phosphate + H+  (cytosol)
   Genes: k141_1027_1 or k141_1057_1 or k141_876_78
   Rhea 21644, 21645; KEGG R00847; MetaNetX MNXR100348

23. Glycerol-3-phosphatase (G3PT), EC 3.1.3.2, 3.1.3.21
   Glycerol 3-phosphate + H2O -> Glycerol + Phosphate  (cytosol)
   Genes: k141_1085_100 or k141_507_101 or k141_703_40
   KEGG R00841; MetaNetX MNXR99894

24. 3-oxoacid CoA-transferase (Succinyl-CoA: 3-methylbutanoate) (OCOAT2r)
   3-Methylbutanoic acid + Succinyl-CoA <-> Isovaleryl-CoA + Succinate  (cytosol)
   Genes: k141_1278_2
   MetaNetX MNXR102149

25. 3-Methylbutanoyl-CoA:(acceptor) 2,3-oxidoreductase (MBCOAi), EC 1.3.8.4, 1.3.8.7, 1.3.99.10
   FAD + Isovaleryl-CoA <-> 3-Methylbut-2-enoyl-CoA + FADH2  (cytosol)
   Genes: k141_238_97
   Rhea 12276, 12277; KEGG R04095; MetaNetX MNXR95318

26. Propanoyl-CoA: succinate CoA-transferase (PPCSCT), EC 2.8.3.1
   Propanoyl-CoA + Succinate -> Propionate (n-C3:0) + Succinyl-CoA  (cytosol)
   Genes: k141_1278_2 or k141_637_82
   MetaNetX MNXR103103

27. Propionate kinase (PPAKr), EC 2.7.2.15
   ADP + Propanoyl phosphate <-> ATP + Propionate (n-C3:0)  (cytosol)
   Genes: k141_1136_3 or k141_402_148 or k141_703_44 or k141_980_2
   MetaNetX MNXR95897

28. Methylmalonyl-CoA mutase (MMM)
   Succinyl-CoA -> (S)-Methylmalonyl-CoA  (cytosol)
   Genes: k141_637_79
   MetaNetX MNXR101660

29. Methylmalonyl-CoA decarboxylase (MMCD), EC 4.1.1.41, 4.1.1.9
   H+ + (S)-Methylmalonyl-CoA -> CO2 + Propanoyl-CoA  (cytosol)
   Genes: k141_637_81 or k141_914_4
   Rhea 21396, 21397; KEGG R00923; MetaNetX MNXR101656

30. Propanoyl-CoA:NADP+ 2-oxidoreductase (PCNO), EC 1.3.1.-, 1.3.1.84
   NADP+ + Propanoyl-CoA <-> H+ + NADPH + Propenoyl-CoA  (cytosol)
   Genes: k141_402_274
   Rhea 26454, 26455; KEGG R00919; MetaNetX MNXR102415

31. Phosphate acetyltransferase (PTA2), EC 2.3.1.222, 2.3.1.8
   Phosphate + Propanoyl-CoA -> CoA + Propanoyl phosphate  (cytosol)
   Genes: k141_206_97 or k141_703_45 or k141_720_51
   Rhea 28046, 28047; KEGG R00921; MetaNetX MNXR102416

32. Methylmalonyl-CoA epimerase (MME), EC 5.1.99.1
   (R)-Methylmalonyl-CoA <-> (S)-Methylmalonyl-CoA  (cytosol)
   Genes: k141_914_5
   Rhea 20553, 20554; KEGG R02765; MetaNetX MNXR101657

33. Methylmalonyl-CoA mutase (MMM2), EC 5.4.99.2
   Succinyl-CoA -> (R)-Methylmalonyl-CoA  (cytosol)
   Genes: k141_637_79 or (k141_907_5 and k141_907_6)
   Rhea 22888, 22889; KEGG R00833; MetaNetX MNXR101661

34. 1,3-propanediol dehydrogenase (13PPDH2)
   3-Hydroxypropanal + H+ + NADPH <-> 1,3-Propanediol + NADP+  (cytosol)
   Genes: k141_402_43

35. 2-dehydro-D-gluconate reductase (NADH) (2DGLCNRx)
   2-Dehydro-D-gluconate + H+ + NADH -> D-Gluconate + NAD+  (cytosol)
   Genes: k141_435_16
   Rhea 27910, 27911; MetaNetX MNXR94783

36. 5-keto-D-gluconate 5-reductase (5DKGR)
   D-Gluconate + NAD+ <-> 5-Dehydro-D-gluconate + H+ + NADH  (cytosol)
   Genes: k141_1160_6 or k141_1201_183

37. 5-dehydro-D-gluconate reductase (5DGLCNR), EC 1.1.1.69
   5-Dehydro-D-gluconate + H+ + NADPH -> D-Gluconate + NADP+  (cytosol)
   Genes: k141_1160_6
   Rhea 23936, 23937; KEGG R01740; MetaNetX MNXR95065

38. Gluconokinase (GNK), EC 2.7.1.12
   ATP + D-Gluconate -> 6-Phospho-D-gluconate + ADP + H+  (cytosol)
   Genes: k141_1027_1 or k141_1057_1 or k141_1201_119 or k141_756_46
   Rhea 19433, 19434; KEGG R01737; MetaNetX MNXR100390

39. Phosphogluconate phosphatase (GNP)
   6-Phospho-D-gluconate + H2O -> D-Gluconate + Phosphate  (cytosol)
   Genes: k141_1201_36 or k141_605_58

40. L-idonate 5-dehydrogenase (IDOND), EC 1.1.1.264, 1.1.1.366
   5-Dehydro-D-gluconate + H+ + NADH <-> L-Idonate + NAD+  (cytosol)
   Rhea 21172, 21173; KEGG R05683; MetaNetX MNXR100801

41. 2-dehydro-D-gluconate reductase (NADPH) (2DGLCNRy), EC 1.1.1.215
   2-Dehydro-D-gluconate + H+ + NADPH -> D-Gluconate + NADP+  (cytosol)
   Genes: k141_435_16
   Rhea 16653, 16654; KEGG R01739; MetaNetX MNXR94784

42. 2hh24dd hydratase (2HH24DDH1)
   2-Hydroxyhepta-2-4-dienedioate + H2O -> 2,4-Dihydroxyhept-2-enedioate  (cytosol)
   Genes: k141_1074_69
   MetaNetX MNXR137939

43. 2,4-dihydroxyhept-2-ene-1,7-dioic acid aldolase (DHEDAA), EC 4.1.2.52
   2,4-Dihydroxyhept-2-enedioate -> Pyruvate + Succinic semialdehyde  (cytosol)
   Genes: k141_1074_70 or (k141_101_6 and k141_1074_70)
   KEGG R01647; MetaNetX MNXR138233

44. 3-hydroxycinnamate hydroxylase (3HCINNMH), EC 1.14.13.127
   3-hydroxycinnamic acid + H+ + NADH + O2 -> 2,3-dihydroxicinnamic acid + H2O + NAD+  (cytosol)
   Genes: k141_363_100
   Rhea 27846, 27847; KEGG R06787; MetaNetX MNXR94893

45. 2,3-dihydroxycinnamate 1,2-dioxygenase (DHCINDO), EC 1.13.11.16
   2,3-dihydroxicinnamic acid + O2 -> H+ + 2-hydroxy-6-ketononatrienedioate  (cytosol)
   Genes: k141_363_101
   KEGG R06788; MetaNetX MNXR97379

46. 2-hydroxy-6-ketononotrienedioate hydrolase (HKNTDH), EC 3.7.1.14
   H2O + 2-hydroxy-6-ketononatrienedioate -> Fumarate + H+ + 2-Oxopent-4-enoate  (cytosol)
   Genes: k141_363_102
   MetaNetX MNXR138519

47. 2-oxopent-4-enoate hydratase (OP4ENH), EC 4.2.1.80
   H2O + 2-Oxopent-4-enoate -> 4-Hydroxy-2-oxopentanoate  (cytosol)
   Genes: k141_1074_69 or k141_363_103
   Rhea 22580, 22581; MetaNetX MNXR126136

48. 4-hydroxy-2-oxopentanoate aldolase (HOPNTAL), EC 4.1.2.n4, 4.1.3.39
   4-Hydroxy-2-oxopentanoate -> Acetaldehyde + Pyruvate  (cytosol)
   Genes: k141_363_105
   KEGG R00750; MetaNetX MNXR100679

49. Aldehyde dehydrogenase (acetaldehyde, NAD) (ALDD2x), EC 1.2.1.3, 1.2.1.5
   Acetaldehyde + H2O + NAD+ -> Acetate + 2 H+ + NADH  (cytosol)
   Genes: k141_1136_152 or k141_1201_8 or k141_1324_2 or k141_363_63 or k141_435_54 or k141_720_43 or k141_729_37 or k141_920_6 or k141_999_18
   Rhea 25294, 25295; KEGG R00710; MetaNetX MNXR95749

50. Aldehyde dehydrogenase (acetaldehyde, NADP) (ALDD2y), EC 1.2.1.-, 1.2.1.4, 1.2.1.5
   Acetaldehyde + H2O + NADP+ -> Acetate + 2 H+ + NADPH  (cytosol)
   Genes: k141_1074_124 or k141_363_63 or k141_402_37 or k141_402_43 or k141_435_54 or k141_720_43 or k141_920_6 or k141_955_3
   Rhea 25298, 25299; KEGG R00711; MetaNetX MNXR95750

51. 3-(3-hydroxy-phenyl)propionate hydroxylase (3HPPPNH), EC 1.14.13.127
   3-(3-hydroxy-phenyl)propionate + H+ + NADH + O2 -> 3-(2,3-Dihydroxyphenyl)propanoate + H2O + NAD+  (cytosol)
   Genes: k141_363_100
   Rhea 24785, 24786; KEGG R06786; MetaNetX MNXR94903

52. 2,3-dihydroxypheylpropionate 1,2-dioxygenase (HPPPNDO), EC 1.13.11.16
   3-(2,3-Dihydroxyphenyl)propanoate + O2 -> H+ + 2-Hydroxy-6-oxonona-2,4-diene-1,9-dioate  (cytosol)
   Genes: k141_363_101
   Rhea 23840, 23841; KEGG R04376; MetaNetX MNXR100695

53. 2-hydroxy-6-ketonona-2,4-dienedioic acid hydrolase (HKNDDH), EC 3.7.1.14
   H2O + 2-Hydroxy-6-oxonona-2,4-diene-1,9-dioate -> H+ + 2-Oxopent-4-enoate + Succinate  (cytosol)
   Genes: k141_363_102
   MetaNetX MNXR138518

54. Alpha-amylase (AAMYL)
   1,4-alpha-D-glucan -> Maltohexaose  (cytosol)
   Genes: k141_206_24
   MetaNetX MNXR95153

55. Amylomaltase (maltohexaose) (AMALT4), EC 2.4.1.25
   Maltose + Maltohexaose -> D-Glucose + Maltoheptaose  (cytosol)
   Genes: k141_756_73
   MetaNetX MNXR95803

56. Xylose isomerase (XYLI2), EC 5.3.1.5
   D-Glucose <-> D-Fructose  (cytosol)
   Genes: k141_435_28
   Rhea 28546, 28547; KEGG R00307; MetaNetX MNXR105254

57. Hexokinase (D-fructose:ATP) (HEX7), EC 2.7.1.1, 2.7.1.4
   ATP + D-Fructose -> ADP + D-Fructose 6-phosphate + H+  (cytosol)
   Genes: k141_1029_14 or k141_38_2 or k141_703_98 or k141_745_2
   KEGG R00867; MetaNetX MNXR100614

58. D-fructose 6-phosphate phosphatase (F6PP)
   D-Fructose 6-phosphate + H2O -> D-Fructose + Phosphate  (cytosol)
   Genes: k141_1201_36 or k141_507_101 or k141_605_40 or k141_652_61 or k141_703_40
   MetaNetX MNXR99077

59. Mannitol-1-phosphate 5-dehydrogenase (M1PD), EC 1.1.1.17
   D-Mannitol 1-phosphate + NAD+ <-> D-Fructose 6-phosphate + H+ + NADH  (cytosol)
   Genes: k141_951_73
   Rhea 19661, 19662; KEGG R02703; MetaNetX MNXR101311

60. Mannose-6-phosphate isomerase (MAN6PI), EC 5.3.1.8
   D-Mannose 6-phosphate <-> D-Fructose 6-phosphate  (cytosol)
   Genes: k141_206_131 or k141_346_6 or k141_436_102 or k141_512_15
   KEGG R01819; MetaNetX MNXR101382

61. Sorbitol-6-phosphate dehydrogenase (SBTPD), EC 1.1.1.140
   NAD+ + D-Sorbitol 6-phosphate <-> D-Fructose 6-phosphate + H+ + NADH  (cytosol)
   Genes: k141_1201_46
   Rhea 19837, 19838; KEGG R05607; MetaNetX MNXR104285

62. Maltodextrin glucosidase (maltoheptaose) (MLTG5), EC 3.2.1.20
   H2O + Maltoheptaose -> D-Glucose + Maltohexaose  (cytosol)
   Genes: k141_1074_146 or k141_507_105 or k141_745_10
   MetaNetX MNXR101623

63. Maltodextrin glucosidase (maltohexaose) (MLTG4), EC 3.2.1.20
   H2O + Maltohexaose -> D-Glucose + Maltopentaose  (cytosol)
   Genes: k141_1074_146 or k141_507_105 or k141_745_10
   MetaNetX MNXR101622

64. Amylomaltase (maltopentaose) (AMALT3), EC 2.4.1.25
   Maltose + Maltopentaose -> D-Glucose + Maltohexaose  (cytosol)
   Genes: k141_756_73
   MetaNetX MNXR95802

65. Maltodextrin phosphorylase (maltohexaose) (MLTP2), EC 2.4.1.1
   Maltohexaose + Phosphate <-> D-Glucose 1-phosphate + Maltopentaose  (cytosol)
   Genes: k141_756_72
   Rhea 29683, 29684; MetaNetX MNXR101633

66. Maltodextrin phosphorylase (maltopentaose) (MLTP1), EC 2.4.1.1
   Maltopentaose + Phosphate <-> D-Glucose 1-phosphate + Maltotetraose  (cytosol)
   Genes: k141_756_72
   Rhea 29647, 29648; MetaNetX MNXR101632

67. Maltodextrin phosphorylase (maltoheptaose) (MLTP3), EC 2.4.1.1
   Maltoheptaose + Phosphate <-> D-Glucose 1-phosphate + Maltohexaose  (cytosol)
   Genes: k141_756_72
   MetaNetX MNXR101634

68. Phosphoglucomutase (PGMT), EC 5.4.2.2, 5.4.2.5, 5.4.2.8
   D-Glucose 1-phosphate <-> D-Glucose 6-phosphate  (cytosol)
   Genes: k141_1073_4 or k141_1085_113 or k141_1201_36 or k141_1298_2 or k141_206_130 or k141_31_3 or k141_402_204 or k141_951_58
   KEGG R08639; MetaNetX MNXR102548

69. Fructoselysine phosphate deglycase (FRULYSDG)
   Fructoselysine Phosphate + H2O <-> D-Glucose 6-phosphate + L-Lysine  (cytosol)
   MetaNetX MNXR99653

70. Alpha,alpha-trehalose-phosphate synthase (UDP-forming) (TRE6PS), EC 2.4.1.15
   D-Glucose 6-phosphate + UDPglucose -> H+ + Alpha,alpha'-Trehalose 6-phosphate + UDP  (cytosol)
   Genes: k141_1136_4 or k141_990_5
   Rhea 18889, 18890; KEGG R00836, R06043; MetaNetX MNXR143415

71. Trehalose-6-phosphate hydrolase (TRE6PH), EC 3.2.1.122, 3.2.1.93
   H2O + Alpha,alpha'-Trehalose 6-phosphate -> D-Glucose 6-phosphate + D-Glucose  (cytosol)
   Genes: k141_1074_146
   Rhea 23008, 23009; KEGG R00837, R06113; MetaNetX MNXR104925

72. Trehalose-phosphatase (TRE6PP), EC 3.1.3.12
   H2O + Alpha,alpha'-Trehalose 6-phosphate -> Phosphate + Trehalose  (cytosol)
   Genes: k141_1136_3 or k141_402_148 or k141_990_5
   Rhea 23420, 23421; KEGG R02778, R06228; MetaNetX MNXR104926

73. Maltose trehalose isomerase (MTI), EC 5.4.99.16
   Trehalose <-> Maltose  (cytosol)
   Genes: k141_1074_146 or k141_435_35
   Rhea 15145, 15146; KEGG R01557, R06218; MetaNetX MNXR101757

74. Amylomaltase (maltotriose) (AMALT1), EC 2.4.1.25
   Maltose + Maltotriose -> D-Glucose + Maltotetraose  (cytosol)
   Genes: k141_756_73
   MetaNetX MNXR95800

75. Amylomaltase (maltotetraose) (AMALT2), EC 2.4.1.25
   Maltose + Maltotetraose -> D-Glucose + Maltopentaose  (cytosol)
   Genes: k141_756_73
   MetaNetX MNXR95801

76. Maltodextrin glucosidase (maltopentaose) (MLTG3), EC 3.2.1.20, 3.2.1.74
   H2O + Maltopentaose -> D-Glucose + Maltotetraose  (cytosol)
   Genes: k141_1074_146 or k141_507_105 or k141_745_10
   MetaNetX MNXR101621

77. Maltodextrin glucosidase (maltotetraose) (MLTG2)
   H2O + Maltotetraose -> D-Glucose + Maltotriose  (cytosol)
   Genes: k141_1074_146 or k141_507_105 or k141_745_10
   MetaNetX MNXR101620

78. Maltodextrin glucosidase (maltotriose) (MLTG1), EC 3.2.1.20
   H2O + Maltotriose -> D-Glucose + Maltose  (cytosol)
   Genes: k141_1074_146 or k141_507_105 or k141_745_10 or k141_784_1
   MetaNetX MNXR101619

79. Alpha,alpha-trehalase (TREH), EC 3.2.1.28
   H2O + Trehalose -> 2 D-Glucose  (cytosol)
   Genes: k141_1029_21 or k141_155_76
   Rhea 20868, 20869; KEGG R00010, R06103; MetaNetX MNXR95163

80. UDPglucose--hexose-1-phosphate uridylyltransferase (UGLT), EC 2.7.7.12
   Alpha-D-Galactose 1-phosphate + UDPglucose <-> D-Glucose 1-phosphate + UDPgalactose  (cytosol)
   Genes: k141_507_169
   Rhea 13989, 13990; KEGG R00955; MetaNetX MNXR143436

81. UDPglucose 4-epimerase (UDPG4E), EC 5.1.3.2
   UDPglucose <-> UDPgalactose  (cytosol)
   Genes: k141_1000_2 or k141_354_13 or k141_507_168 or k141_638_7 or k141_735_7
   Rhea 22168, 22169; KEGG R00291; MetaNetX MNXR143428

82. Alpha-amylase (periplasm) (AAMYLpp)
   1,4-alpha-D-glucan -> Maltohexaose  (periplasm)
   Genes: k141_435_35
   MetaNetX MNXR95153

83. Arbutin 6-phosphate glucohydrolase (AB6PGH), EC 3.2.1.86
   Arbutin 6-phosphate + H2O -> D-Glucose 6-phosphate + Hydroquinone  (cytosol)
   Genes: k141_1136_164 or k141_1201_57 or k141_436_153 or k141_637_65 or (k141_1136_164 and k141_637_65)
   MetaNetX MNXR95165

84. N-acetylmuramate 6-phosphate hydrolase (ACM6PH), EC 4.2.1.126
   N-acetylmuramate 6-phosphate + H2O -> N-Acetyl-D-glucosamine 6-phosphate + D-Lactate  (cytosol)
   Genes: k141_720_25
   Rhea 26410, 26411; KEGG R08555; MetaNetX MNXR95273

85. N-acetylglucosamine-6-phosphate deacetylase (AGDC), EC 3.5.1.25
   N-Acetyl-D-glucosamine 6-phosphate + H2O -> Acetate + D-Glucosamine 6-phosphate  (cytosol)
   Genes: k141_1085_102 or k141_402_169 or k141_96_2
   Rhea 22936, 22937; KEGG R02059; MetaNetX MNXR95528

86. Glucosamine-6-phosphate deaminase (G6PDA), EC 3.5.99.6
   D-Glucosamine 6-phosphate + H2O -> D-Fructose 6-phosphate + Ammonium  (cytosol)
   Genes: k141_1085_103 or k141_471_2
   KEGG R00765; MetaNetX MNXR99905

87. N-acetylmannosamine 6-phosphate epimerase (AMANAPEr), EC 5.1.3.9
   N-Acetyl-D-mannosamine 6-phosphate <-> N-Acetyl-D-glucosamine 6-phosphate  (cytosol)
   Genes: k141_1232_15 or k141_402_245
   Rhea 25257, 25258; KEGG R02087; MetaNetX MNXR95804

88. N-Acetylneuraminate lyase (ACNML), EC 4.1.3.3
   N-Acetylneuraminate -> N-Acetyl-D-mannosamine + Pyruvate  (cytosol)
   Genes: k141_402_247 or k141_471_5
   Rhea 23296, 23297; KEGG R01811; MetaNetX MNXR95296

89. N-acetyl-D-mannosamine kinase (AMANK), EC 2.7.1.60
   N-Acetyl-D-mannosamine + ATP -> N-Acetyl-D-mannosamine 6-phosphate + ADP + H+  (cytosol)
   Genes: k141_402_244
   Rhea 25253, 25254; KEGG R02705; MetaNetX MNXR95805

90. Adenosine hydrolase (ADNUC), EC 3.2.2.1, 3.2.2.7, 3.2.2.8
   Adenosine + H2O -> Adenine + D-Ribose  (cytosol)
   Genes: k141_1085_87 or k141_238_107 or k141_768_29
   Rhea 18669, 18670; KEGG R01245; MetaNetX MNXR95459

91. Ribokinase (RBK), EC 2.7.1.15
   ATP + D-Ribose -> ADP + H+ + Alpha-D-Ribose 5-phosphate  (cytosol)
   Genes: k141_605_91 or k141_703_98 or k141_876_29
   MetaNetX MNXR103431

92. Phosphopentomutase (PPM), EC 5.4.2.2, 5.4.2.7
   Alpha-D-Ribose 1-phosphate <-> Alpha-D-Ribose 5-phosphate  (cytosol)
   Genes: k141_1073_4 or k141_206_130 or k141_238_159 or k141_31_3 or k141_402_204 or k141_756_110
   MetaNetX MNXR103115

93. Ribose 5-phosphate phosphatase (R5PP)
   H2O + Alpha-D-Ribose 5-phosphate -> Phosphate + D-Ribose  (cytosol)
   Genes: k141_1085_100 or k141_1201_36 or k141_507_101 or k141_605_40 or k141_703_40
   MetaNetX MNXR103410

94. Alcohol dehydrogenase (butanol) (ALCD4), EC 1.1.1.-
   Butanol + NAD+ <-> Butanal + H+ + NADH  (cytosol)
   Genes: k141_155_36 or k141_435_55
   Rhea 33199, 33200; KEGG R03544; MetaNetX MNXR95728

95. Aldehyde dehydrogenase (butanal, NAD) (ALDD4)
   Butanal + H2O + NAD+ -> Butyrate (n-C4:0) + 2 H+ + NADH  (cytosol)
   Genes: k141_999_18
   MetaNetX MNXR95755

96. Acetyl-CoA:butyrate-CoA transferase (BUTCT), EC 2.8.3.8
   Acetyl-CoA + Butyrate (n-C4:0) -> Acetate + Butanoyl-CoA  (cytosol)
   Genes: k141_768_87 and k141_768_88
   MetaNetX MNXR96217

97. Aldehyde dehydrogenase (phenylacetaldehyde, NAD) (ALDD19xr), EC 1.2.1.39, 1.2.1.5
   H2O + NAD+ + Phenylacetaldehyde <-> 2 H+ + NADH + Phenylacetic acid  (cytosol)
   Genes: k141_1074_66 or k141_363_63 or k141_435_54 or k141_720_43 or k141_729_37 or k141_920_6 or k141_999_18
   Rhea 21392, 21393; KEGG R02536; MetaNetX MNXR95743

98. Phenylacetate-CoA ligase (PACCOAL), EC 6.2.1.30
   ATP + CoA + Phenylacetic acid -> AMP + Phenylacetyl-CoA + Diphosphate  (cytosol)
   Genes: k141_13_12 or k141_154_10
   Rhea 20956, 20957; KEGG R02539; MetaNetX MNXR102315

99. Ring 1,2-phenylacetyl-CoA epoxidase (NADPH) (PACCOAE)
   H+ + NADPH + O2 + Phenylacetyl-CoA -> H2O + NADP+ + Ring 1,2-epoxyphenylacetyl-CoA  (cytosol)
   Genes: k141_13_2 and k141_13_3 and k141_13_4 and k141_13_5 and k141_13_6
   MetaNetX MNXR102314

100. Ring 1,2-epoxyphenylacetyl-CoA isomerase (oxepin-CoA forming) (REPHACCOAI)
   Ring 1,2-epoxyphenylacetyl-CoA <-> 2-oxepin-2(3H)-ylideneacetyl-CoA  (cytosol)
   Genes: k141_13_8
   MetaNetX MNXR103993

101. Oxepin-CoA hydrolase/ 3-oxo-5,6-dehydrosuberyl-CoA semialdehyde dehydrogenase (NADP+) (OXCOAHDH)
   2-oxepin-2(3H)-ylideneacetyl-CoA + 2 H2O + NADP+ -> 3-oxo-5,6-dehydrosuberyl-CoA + 2 H+ + NADPH  (cytosol)
   Genes: k141_13_1
   Rhea 34875, 34876; MetaNetX MNXR102240

102. 3-oxo-5,6-dehydrosuberyl-CoA thiolase (OXDHCOAT), EC 2.3.1.223
   3-oxo-5,6-dehydrosuberyl-CoA + CoA -> 2,3-dehydroadipyl-CoA + Acetyl-CoA  (cytosol)
   Genes: k141_13_11 and k141_13_8
   Rhea 34439, 34440; MetaNetX MNXR102241

103. 2,3-dehydroadipyl-CoA hydratase (DHACOAH), EC 4.2.1.17
   2,3-dehydroadipyl-CoA + H2O <-> (3S)-3-Hydroxyadipyl-CoA  (cytosol)
   Genes: k141_13_7 or k141_652_82 or k141_703_88
   Rhea 34863, 34864; MetaNetX MNXR97357

104. 3-hydroxyadipyl-CoA dehydrogenase (NAD+) (HADPCOADH3), EC 1.1.1.157, 1.1.1.35
   (3S)-3-Hydroxyadipyl-CoA + NAD+ <-> H+ + NADH + 3-Oxoadipyl-CoA  (cytosol)
   Genes: k141_13_9
   Rhea 34851, 34852; KEGG R06941; MetaNetX MNXR100555